# Peptidoglycan biosynthesis - Streptomyces sp. CMC78
KEGG pathway stcm00550
Organism: Streptomyces sp. CMC78 (Prokaryotes > Bacteria > Actinomycetota > Streptomyces)
Derived from the reference map by orthology, which does not show that the pathway is active here.
Only part of this genome's gene assignments is listed here.
Class: Metabolism > Glycan biosynthesis and metabolism

[Reactions]
  UDP-N-acetyl-3-(1-carboxyvinyl)-D-glucosamine => UDP-N-acetylmuramate. UDP-N-acetylmuramate + NAD+ <=> UDP-N-acetyl-3-(1-carboxyvinyl)-D-glucosamine + NADH + H+ (R03191, EC 1.3.1.98). Catalysed by UDP-N-acetylmuramate dehydrogenase: SCMC78_27050.
  UDP-N-acetylmuramoyl-L-alanine => UDP-N-acetylmuramoyl-L-alanyl-D-glutamate. ATP + UDP-N-acetylmuramoyl-L-alanine + D-Glutamate <=> ADP + Orthophosphate + UDP-N-acetylmuramoyl-L-alanyl-D-glutamate (R02783, EC 6.3.2.9). Catalysed by UDP-N-acetylmuramoylalanine--D-glutamate ligase: murD (SCMC78_56760).
  UDP-N-acetylmuramoyl-L-alanyl-gamma-D-glutamyl-L-lysine + D-Alanyl-D-alanine => UDPMurNAc(oyl-L-Ala-D-gamma-Glu-L-Lys-D-Ala-D-Ala). ATP + UDP-N-acetylmuramoyl-L-alanyl-gamma-D-glutamyl-L-lysine + D-Alanyl-D-alanine <=> ADP + Orthophosphate + UDPMurNAc(oyl-L-Ala-D-gamma-Glu-L-Lys-D-Ala-D-Ala) (R04573, EC 6.3.2.10). Catalysed by UDP-N-acetylmuramoyl-tripeptide--D-alanyl-D-alanine ligase: SCMC78_56740.
  UDPMurNAc(oyl-L-Ala-D-gamma-Glu-L-Lys-D-Ala-D-Ala) + di-trans,poly-cis-Undecaprenyl phosphate => MurAc(oyl-L-Ala-D-gamma-Glu-L-Lys-D-Ala-D-Ala)-diphospho-undecaprenol. UDPMurNAc(oyl-L-Ala-D-gamma-Glu-L-Lys-D-Ala-D-Ala) + di-trans,poly-cis-Undecaprenyl phosphate <=> UMP + MurAc(oyl-L-Ala-D-gamma-Glu-L-Lys-D-Ala-D-Ala)-diphospho-undecaprenol (R05629, EC 2.7.8.13). Catalysed by phospho-N-acetylmuramoyl-pentapeptide-transferase: mraY (SCMC78_56750).
  MurAc(oyl-L-Ala-D-gamma-Glu-L-Lys-D-Ala-D-Ala)-diphospho-undecaprenol => Undecaprenyl-diphospho-N-acetylmuramoyl-(N-acetylglucosamine)-L-alanyl-gamma-D-glutamyl-L-lysyl-D-alanyl-D-alanine. MurAc(oyl-L-Ala-D-gamma-Glu-L-Lys-D-Ala-D-Ala)-diphospho-undecaprenol + UDP-N-acetyl-alpha-D-glucosamine <=> Undecaprenyl-diphospho-N-acetylmuramoyl-(N-acetylglucosamine)-L-alanyl-gamma-D-glutamyl-L-lysyl-D-alanyl-D-alanine + UDP (R05662, EC 2.4.1.227). Catalysed by UDP-N-acetylglucosamine--N-acetylmuramyl-(pentapeptide) pyrophosphoryl-undecaprenol N-acetylglucosamine transferase: murG_1 (SCMC78_09520), murG_2 (SCMC78_56780).
  UDP-N-acetylmuramoyl-L-alanyl-gamma-D-glutamyl-meso-2,6-diaminopimelate + D-Alanyl-D-alanine => UDP-N-acetylmuramoyl-L-alanyl-D-glutamyl-6-carboxy-L-lysyl-D-alanyl-D-alanine. ATP + UDP-N-acetylmuramoyl-L-alanyl-gamma-D-glutamyl-meso-2,6-diaminopimelate + D-Alanyl-D-alanine <=> ADP + Orthophosphate + UDP-N-acetylmuramoyl-L-alanyl-D-glutamyl-6-carboxy-L-lysyl-D-alanyl-D-alanine (R04617, EC 6.3.2.10). Catalysed by UDP-N-acetylmuramoyl-tripeptide--D-alanyl-D-alanine ligase: SCMC78_56740.
  UDP-N-acetylmuramoyl-L-alanyl-D-glutamyl-6-carboxy-L-lysyl-D-alanyl-D-alanine + di-trans,poly-cis-Undecaprenyl phosphate => Undecaprenyl-diphospho-N-acetylmuramoyl-L-alanyl-D-glutamyl-meso-2,6-diaminopimeloyl-D-alanyl-D-alanine. UDP-N-acetylmuramoyl-L-alanyl-D-glutamyl-6-carboxy-L-lysyl-D-alanyl-D-alanine + di-trans,poly-cis-Undecaprenyl phosphate <=> UMP + Undecaprenyl-diphospho-N-acetylmuramoyl-L-alanyl-D-glutamyl-meso-2,6-diaminopimeloyl-D-alanyl-D-alanine (R05630, EC 2.7.8.13). Catalysed by phospho-N-acetylmuramoyl-pentapeptide-transferase: mraY.
  Undecaprenyl-diphospho-N-acetylmuramoyl-L-alanyl-D-glutamyl-meso-2,6-diaminopimeloyl-D-alanyl-D-alanine => Undecaprenyl-diphospho-N-acetylmuramoyl-(N-acetylglucosamine)-L-alanyl-D-glutamyl-meso-2,6-diaminopimeloyl-D-alanyl-D-alanine. Undecaprenyl-diphospho-N-acetylmuramoyl-L-alanyl-D-glutamyl-meso-2,6-diaminopimeloyl-D-alanyl-D-alanine + UDP-N-acetyl-alpha-D-glucosamine <=> Undecaprenyl-diphospho-N-acetylmuramoyl-(N-acetylglucosamine)-L-alanyl-D-glutamyl-meso-2,6-diaminopimeloyl-D-alanyl-D-alanine + UDP (R05032, EC 2.4.1.227). Catalysed by UDP-N-acetylglucosamine--N-acetylmuramyl-(pentapeptide) pyrophosphoryl-undecaprenol N-acetylglucosamine transferase: murG_1, murG_2.
  UDP-N-acetyl-3-(1-carboxyvinyl)-D-glucosamine => UDP-N-acetylmuramate. UDP-N-acetylmuramate + NADP+ <=> UDP-N-acetyl-3-(1-carboxyvinyl)-D-glucosamine + NADPH + H+ (R03192, EC 1.3.1.98). Catalysed by UDP-N-acetylmuramate dehydrogenase: SCMC78_27050.
  D-Alanine <=> D-Alanyl-D-alanine. ATP + 2 D-Alanine <=> ADP + Orthophosphate + D-Alanyl-D-alanine (R01150, EC 6.3.2.4). Catalysed by D-alanine-D-alanine ligase: SCMC78_17030.
  trans,trans-Farnesyl diphosphate => di-trans,poly-cis-Undecaprenyl diphosphate. trans,trans-Farnesyl diphosphate + 8 Isopentenyl diphosphate <=> di-trans,poly-cis-Undecaprenyl diphosphate + 8 Diphosphate (R06447, EC 2.5.1.31). Catalysed by undecaprenyl diphosphate synthase: SCMC78_52080.

[Other genes on the map]
  ftsI (SCMC78_56720): cell division protein FtsI (penicillin-binding protein 3) [K03587; EC 3.4.16.4]
  SCMC78_20120: FtsW/RodA/SpoVE family cell cycle protein [K03588; EC 2.4.99.28]
  ftsW (SCMC78_56770): putative lipid II flippase FtsW [K03588; EC 2.4.99.28]
  mrdA (SCMC78_51180): penicillin-binding protein 2 [K05515; EC 3.4.16.4]
  rodA (SCMC78_51190): peptidoglycan glycosyltransferase [K05837; EC 2.4.99.28]
  SCMC78_01100: hypothetical protein [K07260; EC 3.4.17.14]
